One subsystem of Path2Models BMID000000140816, a genome-scale metabolic model of Bifidobacterium longum subsp. longum (strain ATCC 15707 / DSM 20219 / JCM 1217 / NCTC 11818 / E194b): 4 reactions and 3 genes.
The model assigns no subsystems; reactions are grouped by the KEGG pathway of their KEGG reaction, so a group may be only a fragment of its pathway. Arrows are two-way because the pipeline did not curate directions.

reaction | equation | compartment | EC | gene rule | PMID
dTDP-6-deoxy-L-talose:NADP+ 4-oxidoreductase | H(+) + dTDP-4-dehydro-6-deoxy-L-mannose(2-) + NADPH <-> NADP(+) + dTDP-6-deoxy-beta-L-mannose | intracellular | 1.1.1.133, 1.1.1.134 | BLLJ_RS09310 | -
dTDP-4-dehydro-6-deoxy-D-glucose 3,5-epimerase | dTDP-4-dehydro-6-deoxy-L-mannose(2-) <-> dTDP-4-dehydro-6-deoxy-alpha-D-glucose | intracellular | 5.1.3.13 | BLLJ_RS09310 | -
dTDPglucose 4,6-hydro-lyase | H2O + dTDP-4-dehydro-6-deoxy-alpha-D-glucose <-> dTDP-alpha-D-glucose | intracellular | 4.2.1.46 | rfbB | -
dTTP:alpha-D-glucose-1-phosphate thymidylyltransferase | H(+) + diphosphate(3-) + dTDP-alpha-D-glucose <-> H(+) + dTTP(3-) + alpha-D-glucose 1-phosphate(2-) | intracellular | 2.7.7.24, 2.7.7.33 | rfbA | -

Subsystem: Polyketide sugar unit biosynthesis